One subsystem of AGORA2 Streptococcus pneumoniae NorthCarolina6A 23, a genome-scale metabolic model of Streptococcus pneumoniae NorthCarolina6A 23, version 2.01: 6 reactions and 4 genes.

reaction | equation | compartment | EC | gene rule | PMID
L-arabinitol:NADP oxidoreductase | L-arabinitol + Nicotinamide adenine dinucleotide phosphate ⇌ L-arabinose + proton + Nicotinamide adenine dinucleotide phosphate - reduced | cytosol | 1.1.1.21 | SPAR146_RS10555 | -
L-arabinose isomerase | L-arabinose ⇌ L-Ribulose | cytosol | 5.3.1.4 | - | -
2-dehydro-3-deoxygluconokinase | 2-Dehydro-3-deoxy-D-gluconate + ATP → 2-Dehydro-3-deoxy-D-gluconate 6-phosphate + ADP + proton | cytosol | 2.7.1.178, 2.7.1.45 | SPAR146_RS05295 | -
L-ribulose-5-phosphate 3-epimerase | L-Ribulose 5-phosphate ⇌ L-Xylulose 5-phosphate | cytosol | 5.1.3.22, 5.-.-.- | 760887.3.1973_38.peg | -
L-ribulose-phosphate 4-epimerase | L-Ribulose 5-phosphate ⇌ D-xylulose 5-phosphate(2-) | cytosol | 5.1.3.4 | SPAR146_RS13320 | -
xylose isomerase | aldehydo-D-xylose ⇌ D-xylulose | cytosol | 5.3.1.5 | - | -

Subsystem: Pentose and glucuronate interconversions